GCF_000016525.1-checkpoint (canc1993/cheshire-gapfilling): Transport, Outer Membrane
Organism: an organism or community that the file does not name
10 reactions.
The model file names no subsystems; reactions are grouped by the subsystem or pathway that their identifiers have in BiGG, VMH, KEGG or MetaCyc, so a group may be only a fragment of its pathway.

1. 3-methylbutanoic acid transport via diffusion (extracellular to periplasm) (3MBtex)
   3-Methylbutanoic acid [extracellular space] <-> 3-Methylbutanoic acid [periplasm]

2. 4-hydroxybenzaldehyde transport via diffusion (extracellular to periplasm) (4HBALDtex)
   4-Hydroxybenzaldehyde [extracellular space] <-> 4-Hydroxybenzaldehyde [periplasm]

3. Benzaldehyde transport via diffusion (Extra-organism to periplasm) (BZALtex)
   Benzaldehyde [periplasm] <-> Benzaldehyde [extracellular space]

4. Fatty acid (dodecanoate) transport via facilitated irreversible diffusion (extracellular to periplasm) (DDCAtexi)
   Dodecanoate (n-C12:0) [extracellular space] -> Dodecanoate (n-C12:0) [periplasm]

5. Bicarbonate transport via diffusion (extracellular to periplasm) (HCO3tex)
   Bicarbonate [extracellular space] <-> Bicarbonate [periplasm]

6. Maltohexaose transport via diffusion (extracellular to periplasm) irreversible (MALTHXtexi)
   Maltohexaose [extracellular space] -> Maltohexaose [periplasm]

7. Myo-inositol phosphate transport via diffusion (extracellular to periplasm) (MINOHPtexi)
   Myo-Inositol hexakisphosphate [extracellular space] -> Myo-Inositol hexakisphosphate [periplasm]

8. Octadecanoate transport via facilitated irreversible diffusion (extracellular to periplasm) (OCDCAtexi)
   Octadecanoate (n-C18:0) [extracellular space] -> Octadecanoate (n-C18:0) [periplasm]

9. Octadecenoate (n-C18:1) transport via facilitated irreversible diffusion (extracellular to periplasm) (OCDCEAtexi)
   Octadecenoate (n-C18:1) [extracellular space] -> Octadecenoate (n-C18:1) [periplasm]

10. Tetradecenoate transport via facilitated irreversible diffusion (extracellular to periplasm) (TTDCEAtexi)
   Tetradecenoate (n-C14:1) [extracellular space] -> Tetradecenoate (n-C14:1) [periplasm]